AGORA2 Acinetobacter baumannii AB 515 8: Methionine and cysteine metabolism
Organism: Acinetobacter baumannii AB 515 8
22 reactions and 25 genes.

- O-Acetyl-L-homoserine + Reduced thioredoxin + thiosulfate(2-) ⇌ Acetate + H+ + L-homocysteine + Sulfite + Oxidized thioredoxin in the cytosol. O-Acetyl-L-homoserine acetate-lyase (EC 2.5.1.49), encoded by B761_RS0114210 or B761_RS0116860.
- O-Acetyl-L-serine + Reduced thioredoxin + thiosulfate(2-) ⇌ Acetate + L-cysteine + H+ + Sulfite + Oxidized thioredoxin in the cytosol. cysteine synthase (Thiosulfate) (EC 2.5.1.47), encoded by B761_RS0117625.
- L-cysteine + H2O → Hydrogen sulfide + Ammonium + Pyruvate in the cytosol. Cysteine Desulfhydrase (EC 4.4.1.1), encoded by B761_RS0102080.
- O-Acetyl-L-homoserine + Hydrogen sulfide → Acetate + H+ + L-homocysteine in the cytosol. O-acetylhomoserine (thiol)-lyase (EC 2.5.1.49), encoded by 1221265.3.2683.peg or 1221265.3.3185.peg.
- S-Adenosyl-L-homocysteine + H2O ⇌ Adenosine + L-homocysteine in the cytosol. Adenosylhomocysteinase (EC 3.3.1.1), encoded by B761_RS0115530.
- L-homocysteine + L-serine → L-cystathionine + H2O in the cytosol. Cystathionine Beta-Synthase (EC 4.2.1.22), encoded by 1221265.3.3324_5.peg or 1221265.3.948_7.peg.
- L-cystathionine + H2O → L-homocysteine + Ammonium + Pyruvate in the cytosol. cystathionine b-lyase (EC 4.4.1.8), encoded by 1221265.3.396_18.peg.
- S-Adenosyl-L-methionine + L-homocysteine → S-Adenosyl-L-homocysteine + H+ + L-methionine in the cytosol. homocysteine S-methyltransferase (EC 2.1.1.10), encoded by 1221265.3.1751.peg.
- 5 Methyltetrahydropteroyltri L glutamate + S-Adenosyl-L-homocysteine + H+ ⇌ S-Adenosyl-L-methionine + Tetrahydropteroyltri L glutamate in the cytosol. Methyltransferase (EC 2.1.1.-), encoded by B761_RS0102625.
- S-Adenosyl-L-homocysteine + H2O ⇌ Adenine + S-Ribosyl-L-homocysteine in the cytosol. S-adenosylhomocysteine nucleosidase reversible (EC 3.2.2.9), encoded by B761_RS0106530 and B761_RS0106530.
- ATP + H2O + L-methionine → S-Adenosyl-L-methionine + phosphate + Diphosphate in the cytosol. Methionine Adenosyltransferase (EC 2.5.1.6), encoded by B761_RS0116615.
- L-Methionine Sulfoxide + Reduced thioredoxin ⇌ H2O + L-methionine + Oxidized thioredoxin in the cytosol. L-methionine-S-oxide reductase, reversible (EC 1.8.4.13, 1.8.4.14), encoded by B761_RS0110420.
- L-homocysteine + S-Methyl-L-methionine → H+ + 2 L-methionine in the cytosol. Homocysteine Methyltransferase (EC 2.1.1.10), encoded by B761_RS0109490.
- 5-Methyltetrahydrofolate + L-homocysteine → H+ + L-methionine + 5,6,7,8-Tetrahydrofolate in the cytosol. Methionine Synthase (EC 2.1.1.13), encoded by 1221265.3.1251.peg.
- 5 Methyltetrahydropteroyltri L glutamate + L-homocysteine → L-methionine + Tetrahydropteroyltri L glutamate in the cytosol. 5 methyltetrahydropteroyltriglutamate homocysteine S methyltransferase (EC 2.1.1.14), encoded by 1221265.3.495_18.peg.
- O-Acetyl-L-serine + Hydrogen sulfide → Acetate + L-cysteine + H+ in the cytosol. cysteine synthase (EC 2.5.1.47), encoded by 1221265.3.3324_5.peg or 1221265.3.948_7.peg.
- Hydrogen sulfide + O-Succinyl-L-homoserine → H+ + L-homocysteine + Succinate in the cytosol. O-succinylhomoserine lyase (H2S), irreversible (EC 4.2.99.9), encoded by B761_RS0116860 or B761_RS0114210.
- L-homoserine + Succinyl-CoA → CoA + O-Succinyl-L-homoserine in the cytosol. homoserine O-succinyltransferase (EC 2.3.1.46), encoded by 1221265.3.1921.peg.
- Phosphoadenosine phosphosulfate + Reduced thioredoxin → 2 H+ + adenosine 3,5-bismonophosphate(4-) + Sulfite + Oxidized thioredoxin in the cytosol. RE3009C, encoded by (B761_RS0104150 or B761_RS0100670) and B761_RS0104150.
- Acetyl-CoA + L-serine → O-Acetyl-L-serine + CoA in the cytosol. Serine acetyltransferase (EC 2.3.1.30), encoded by 1221265.3.1834_1.peg or 1221265.3.1889_1.peg.
- 2-keto-4-methylthiobutyrate + L-glutamate → 2-Oxoglutarate + L-methionine in the cytosol. 2-keto-4-methylthiobutyrate transamination (EC 2.6.1.5, 2.6.1.57), encoded by B761_RS0103520.
- L-serine → Ammonium + Pyruvate in the cytosol. L-Serine Ammonia-Lyase Ec:4.3.1.17, encoded by B761_RS0118435 and B761_RS0118435.